Exchange/demand reaction in an organism or community that the file does not name
Subsystem of E. coli iJR904 (bioasp/meneco-pp), a genome-scale metabolic model of an organism or community that the file does not name. It holds 107 reactions.
The model file names no subsystems; reactions are grouped by the subsystem or pathway that their identifiers have in BiGG, VMH, KEGG or MetaCyc, so a group may be only a fragment of its pathway.

Boundary reactions, extraorganism, both ways: (S)-Propane-1,2-diol; 1,5-Diaminopentane; Meso-2,6-Diaminoheptanedioate; 2-Dehydro-3-deoxy-D-gluconate; 4-Aminobutanoate; Acetate; Acetoacetate; N-Acetyl-D-glucosamine; N-Acetyl-D-mannosamine; N-Acetylneuraminate; Adenine; Adenosine; 2-Oxoglutarate; ala-D; ala-L; AMP C10H12N5O7P; arab-L; arg-L; asn-L; asp-L; Butyrate (n-C4:0); Cob(I)alamin; Choline C5H14NO; CO2; L-Carnitine; Cytosine; cys-L; Cytidine; dad-2; Deoxycytidine; Deoxyguanosine; Deoxyinosine; Dimethyl sulfoxide; Deoxyuridine; Ethanol; Fe2+; Formate; D-Fructose; fuc1p-L; fuc-L; Fumarate; D-Glucose 6-phosphate; D-Galactose; galct-D; galctn-D; Galactitol; D-Galacturonate; Gamma-butyrobetaine; D-Gluconate; D-Glucarate; D-Glucuronate; glu-L; Glycine; Glycerol 3-phosphate; Glycerol; Guanosine; Guanine; H2O; H+; Hexadecanoate (n-C16:0); his-L; idon-L; ile-L; Indole; lac-D; lac-L; leu-L; lys-L; mal-L; Maltohexaose; Maltotriose C18H32O16; D-Mannose 6-phosphate; Melibiose C12H22O11; met-D; D-Mannitol; Sodium; Ammonium; NMN C11H14N2O8P; Nitrate; O2; Ornithine; Phosphate; (R)-Pantothenate; Phenylpropanoate; pro-L; Putrescine; Pyruvate; rib-D; L-Rhamnose; ser-D; ser-L; Sulfate; Sucrose C12H22O11; Taurine C2H7NO3S; Thiamin; Trimethylamine; Trimethylamine N-oxide; Trehalose; trp-L; Tetradecanoate (n-C14:0); tyr-L; Urea CH4N2O; Uridine; val-L; Xanthine; Xanthosine; xyl-D.